469618.10 (emmamglass/PATHGENN): Primary bile acid biosynthesis
Organism: Fusobacterium varium ATCC 27725
4 reactions and 1 gene.
The model file names no subsystems; reactions are grouped by the subsystem or pathway that their identifiers have in BiGG, VMH, KEGG or MetaCyc, so a group may be only a fragment of its pathway.
The model names genes by KEGG entries, such as fva:FV113G1_28320. These are probably homologs, not this organism's own genes.

reaction | equation | compartment | EC | gene rule | PMID
Glycochenodeoxycholate amidohydrolase | Glycochenodeoxycholate + H2O <=> Chenodiol + Glycine | cytosol | 3.5.1.24 | fva:FV113G1_28320 | -
Glycocholate amidohydrolase | Glycocholate + H2O <=> Cholate + Glycine | cytosol | 3.5.1.24 | fva:FV113G1_28320 | -
Taurocholate amidohydrolase | Taurocholate + H2O <=> Taurine + Cholate | cytosol | 3.5.1.24 | fva:FV113G1_28320 | -
chenodeoxycholoyltaurine amidohydrolase | Taurochenodeoxycholate + H2O <=> Taurine + Chenodiol | cytosol | 3.5.1.24, 3.5.1.74 | fva:FV113G1_28320 | -